Bdellovibrionota (hariszaf/metabolic_toy_model): One carbon pool by folate
Organism: an organism or community that the file does not name
6 reactions and 4 genes.
The model file names no subsystems; reactions are grouped by the subsystem or pathway that their identifiers have in BiGG, VMH, KEGG or MetaCyc, so a group may be only a fragment of its pathway.

reaction | equation | compartment | EC | gene rule | PMID
rxn00910_c0: 5-methyltetrahydrofolate:NADP+ oxidoreductase | NADP + 5-Methyltetrahydrofolate <=> NADPH + H+ + 5-10-Methylenetetrahydrofolate | cytosol | 1.5.1.20 | ENSB:5Yl5eqycJ_tqSNA | -
rxn00907_c0: 5,10-methylenetetrahydrofolate:NADP+ oxidoreductase | NADP + 5-10-Methylenetetrahydrofolate <=> NADPH + 5-10-Methenyltetrahydrofolate | cytosol | 1.5.1.5 | ENSB:yj3kEsnBMpnw5Ze | -
rxn01211_c0: 5,10-Methenyltetrahydrofolate 5-hydrolase(decyclizing) | H2O + 5-10-Methenyltetrahydrofolate <=> H+ + 10-Formyltetrahydrofolate | cytosol | 3.5.4.9 | ENSB:yj3kEsnBMpnw5Ze | -
rxn01652_c0: S-Aminomethyldihydrolipoylprotein:(6S)-tetrahydrofolate aminomethyltransferase (ammonia-forming) | H2O + 5-10-Methenyltetrahydrofolate <=> H+ + 5-Formyltetrahydrofolate | cytosol | 2.1.2.10 | ENSB:EWA5IlExtBxpbqN | -
rxn00686_c0: 5,6,7,8-Tetrahydrofolate:NADP+ oxidoreductase | NADP + Tetrahydrofolate <=> NADPH + H+ + Dihydrofolate | cytosol | 1.5.1.3 | ENSB:M8futH-GTiznnH8 | -
rxn01602_c0: Dihydrofolate:NADP+ oxidoreductase | NADP + Dihydrofolate <=> NADPH + H+ + Folate | cytosol | 1.5.1.3 | ENSB:M8futH-GTiznnH8 | -